One subsystem of KBase model GCF_000014385.1, a genome-scale metabolic model of Oenococcus oeni PSU-1: 17 reactions and 3 genes.
The model file names no subsystems; reactions are grouped by the subsystem or pathway that their identifiers have in BiGG, VMH, KEGG or MetaCyc, so a group may be only a fragment of its pathway.

1. L-Glutamate:tRNA(Glu) ligase (AMP-forming), EC 6.1.1.17, 6.1.1.24
   ATP + L-Glutamate + tRNA-Glu → PPi + AMP + H+ + L-Glutamyl-tRNA-Glu  (cytosol)
   Genes: OEOE_RS01535

2. Fe(II):oxygen oxidoreductase, EC 1.16.3.1
   O2 + 4 H+ + 4 Fe2+ ⇌ 2 H2O + 4 fe3  (cytosol)
   Genes: OEOE_RS08440 and OEOE_RS01690

3. Nicotinate-nucleotide:dimethylbenzimidazole phospho-D-ribosyltransferase, EC 2.4.2.21
   Nicotinate ribonucleotide + Dimethylbenzimidazole → H+ + Niacin + alpha-Ribazole 5'-phosphate  (cytosol)

4. alpha-ribazole 5-phosphate phosphatase, EC 3.1.3.73
   H2O + alpha-Ribazole 5'-phosphate → Phosphate + alpha-Ribazole  (cytosol)

5. Adenosylcobalamin 5'-phosphate synthase, EC 2.7.8.26
   alpha-Ribazole + Adenosylcobinamide-GDP → H+ + GMP + Calomide  (cytosol)

6. 5-aminolevulinate hydro-lyase (adding 5-aminolevulinate and cyclizing; porphobilinogen-forming), EC 4.2.1.24
   2 5-Aminolevulinate → 2 H2O + H+ + Porphobilinogen  (cytosol)

7. porphobilinogen:(4-[2-carboxyethyl]-3-[carboxymethyl]pyrrol-2-yl)methyltransferase (hydrolysing), EC 2.5.1.61, 4.3.1.8
   H2O + 4 Porphobilinogen → 4 NH3 + Hydroxymethylbilane  (cytosol)

8. Hydroxymethylbilane hydro-lyase(cyclizing), EC 4.2.1.75
   Hydroxymethylbilane → H2O + UroporphyrinogenIII  (cytosol)

9. S-Adenosyl-L-methionine:uroporphyrin-III C-methyltransferase, EC 2.1.1.107
   2 S-Adenosyl-L-methionine + UroporphyrinogenIII → 2 S-Adenosyl-homocysteine + H+ + Precorrin 2  (cytosol)

10. S-Adenosyl-L-methionine:uroporphyrin-III C-methyltransferase, EC 1.3.1.76
   NAD + Precorrin 2 → NADH + 2 H+ + Sirohydrochlorin  (cytosol)

11. S-Adenosyl-L-methionine:uroporphyrin-III C-methyltransferase, EC 4.99.1.4
   Sirohydrochlorin + Fe2+ → 2 H+ + Siroheme  (cytosol)

12. Uroporphyrinogen-III carboxy-lyase, EC 4.1.1.37
   4 H+ + UroporphyrinogenIII → 4 CO2 + CoproporphyrinogenIII  (cytosol)

13. Coproporphyrinogen:oxygen oxidoreductase(decarboxylating), EC 1.3.3.3
   O2 + 2 H+ + CoproporphyrinogenIII → 2 H2O + 2 CO2 + ProtoporphyrinogenIX  (cytosol)

14. ATP:cobinamide Cobeta-adenosyltransferase, EC 2.5.1.17
   ATP + H+ + Cobinamide → Triphosphate + Adenosyl cobinamide  (cytosol)

15. Adenosyl cobinamide kinase, EC 2.7.1.156
   ATP + Adenosyl cobinamide → ADP + H+ + Adenosyl cobinamide phosphate  (cytosol)

16. Adenosyl cobinamide phosphate guanyltransferase, EC 2.7.7.62
   GTP + Adenosyl cobinamide phosphate → PPi + H+ + Adenosylcobinamide-GDP  (cytosol)

17. protoheme ferro-lyase (protoporphyrin-forming), EC 4.99.1.1
   Protoporphyrin + Fe2+ → Heme + 2 H+  (cytosol)

Subsystem: Porphyrin and chlorophyll metabolism